One subsystem of GCF_001425355 (apachecolab/GEM-Generation-Pipeline), a genome-scale metabolic model of an organism or community that the file does not name: 10 reactions and 7 genes.
The model file names no subsystems; reactions are grouped by the subsystem or pathway that their identifiers have in BiGG, VMH, KEGG or MetaCyc, so a group may be only a fragment of its pathway.

1. DGTP:pyruvate 2-O-phosphotransferase, cytosol, EC 2.7.1.40
   DGDP + H+ + Phosphoenolpyruvate -> DGTP + Pyruvate  (cytosol)
   Genes: WP_055981629.1
   Rhea 30791, 30792; KEGG R01858; MetaNetX MNXR95613

2. AP3S
   ADP + ATP + 4 H+ -> P1,P3-Bis(5-adenosyl) triphosphate + Diphosphate  (cytosol)
   Genes: WP_055981528.1

3. TPHAP
   H2O + P1,P3-Bis(5-adenosyl) triphosphate -> ADP + AMP + 5 H+  (cytosol)

4. ATAH_1
   Allantoate + H2O <-> (-)-Ureidoglycolate + Urea  (cytosol)
   Genes: WP_055985589.1

5. Deoxyadenosine kinase, EC 2.7.1.145, 2.7.1.74, 2.7.1.76
   ATP + Deoxyadenosine -> ADP + DAMP + H+  (cytosol)
   Genes: WP_055983609.1
   Rhea 23452, 23453; KEGG R02089; MetaNetX MNXR97079

6. GDPDPKE
   ATP + GTP + 6 H+ -> AMP + PppGpp  (cytosol)
   Genes: WP_055979883.1

7. GDTPR
   H2O + PppGpp -> 8 H+ + Phosphate + Guanosine 3',5'-bis(diphosphate)  (cytosol)
   Genes: WP_055984886.1

8. PPGPPDPE
   H2O + PppGpp -> GTP + 7 H+ + Diphosphate  (cytosol)
   Genes: WP_055979883.1

9. Nucleoside diphosphate kinase  ATPIDP, EC 2.7.4.6
   ATP + IDP <-> ADP + ITP  (cytosol)
   Genes: WP_055978893.1
   Rhea 30347, 30348; KEGG R00722; MetaNetX MNXR101941

10. DATP:pyruvate O2-phosphotransferase Purine metabolism EC:2.7.1.40
   DADP + H+ + Phosphoenolpyruvate -> DATP + Pyruvate  (cytosol)
   Genes: WP_055981629.1
   Rhea 30727, 30728; KEGG R01138; MetaNetX MNXR97145

Subsystem: Purine metabolism